1496.6004.PATRIC.KEGGprot.bhi (csbl/cdifficile_diet_interactions): Sulfur metabolism
Organism: an organism or community that the file does not name
5 reactions and 6 genes.
The model file names no subsystems; reactions are grouped by the subsystem or pathway that their identifiers have in BiGG, VMH, KEGG or MetaCyc, so a group may be only a fragment of its pathway.
Identifiers like mfs:MFS40622_0438 are KEGG genes, often of other species, which seem to stand in for this genome's matching genes.

1. Phosphoadenylyl-Sulfate Reductase (Thioredoxin), EC 1.8.4.8
   3-phosphoadenylylsulfate + trdrd <=> Sulfite + trdox + Adenosine 3-5-bisphosphate + H+  (cytosol)
   Genes: mfs:MFS40622_0438

2. alkanesulfonate, reduced-FMN:oxygen oxidoreductase, EC 1.14.14.5
   Alkanesulfonate + O2 + FMNH2 <=> H2O + FMN + Sulfite + RCHO  (cytosol)
   Genes: pam:PANA_1376

3. thiosulfate:cyanide sulfurtranserase, EC 2.8.1.1
   HCN + H2S2O3 <=> Thiocyanate + H+ + Sulfite  (cytosol)
   Genes: cdf:CD630_15350

4. 3'-Phospho-5'-Adenylyl Sulfate 3'-Phosphohydrolase, EC 3.1.3.7
   H2O + 3-phosphoadenylylsulfate => APS + Phosphate  (cytosol)
   Genes: pdf:CD630DERM_13110 or oho:Oweho_1258

5. dimethyl sulfide:menaquinone oxidoreductase, EC 1.8.5.3
   Methyl sulfide + H2O + mql7 <=> DMSO + Menaquinol  (cytosol)
   Genes: vfi:VF_A0081